Pathway: Glycolysis / Gluconeogenesis - Cutibacterium acnes TypeIA2 P.acn33
KEGG pathway paz00010
Organism: Cutibacterium acnes TypeIA2 P.acn33 (Prokaryotes > Bacteria > Actinomycetota > Cutibacterium)
Genes are placed on KEGG's reference pathway by orthology. The organism may not use every step.
Class: Metabolism > Carbohydrate metabolism

[Glycolysis (Embden-Meyerhof pathway), glucose => pyruvate (module M00001, complete in this genome)]
Step 1: alpha-D-Glucose => alpha-D-Glucose 6-phosphate. ATP + alpha-D-Glucose <=> ADP + alpha-D-Glucose 6-phosphate (R01786, EC 2.7.1.2). Catalysed by glucokinase: TIA2EST2_03580. Alternatively: Polyphosphate + alpha-D-Glucose <=> Polyphosphate + alpha-D-Glucose 6-phosphate (R02189, EC 2.7.1.63). Catalysed by polyphosphate glucokinase: TIA2EST2_10290.
Step 2: alpha-D-Glucose 6-phosphate <=> D-Fructose 6-phosphate (R13199, EC 5.3.1.9). Catalysed by glucose-6-phosphate isomerase: pgi (TIA2EST2_10330).
Step 3: D-Fructose 6-phosphate => D-Fructose 1,6-bisphosphate. ATP + D-Fructose 6-phosphate <=> ADP + D-Fructose 1,6-bisphosphate (R00756, EC 2.7.1.11). Catalysed by 6-phosphofructokinase 1: TIA2EST2_11020; 6-phosphofructokinase 2: TIA2EST2_00720; ATP-dependent phosphofructokinase / diphosphate-dependent phosphofructokinase: TIA2EST2_00440.
Step 4: D-Fructose 1,6-bisphosphate <=> Glycerone phosphate + D-Glyceraldehyde 3-phosphate (R01068, EC 4.1.2.13). Catalysed by fructose-bisphosphate aldolase, class I: TIA2EST2_09840; fructose-bisphosphate aldolase, class II: TIA2EST2_09780.
Step 5: Glycerone phosphate <=> D-Glyceraldehyde 3-phosphate. D-Glyceraldehyde 3-phosphate <=> Glycerone phosphate (R01015, EC 5.3.1.1). Catalysed by triosephosphate isomerase (TIM): tpiA (TIA2EST2_04035).
Step 6: D-Glyceraldehyde 3-phosphate <=> 3-Phospho-D-glyceroyl phosphate. D-Glyceraldehyde 3-phosphate + Orthophosphate + NAD+ <=> 3-Phospho-D-glyceroyl phosphate + NADH + H+ (R01061, EC 1.2.1.12). Catalysed by glyceraldehyde 3-phosphate dehydrogenase (phosphorylating): TIA2EST2_04025.
Step 7: 3-Phospho-D-glyceroyl phosphate <=> 3-Phospho-D-glycerate. ATP + 3-Phospho-D-glycerate <=> ADP + 3-Phospho-D-glyceroyl phosphate (R01512, EC 2.7.2.3). Catalysed by phosphoglycerate kinase: TIA2EST2_04030.
Step 8: 3-Phospho-D-glycerate <=> 2-Phospho-D-glycerate. 2-Phospho-D-glycerate <=> 3-Phospho-D-glycerate (R01518, EC 5.4.2.11). Catalysed by 2,3-bisphosphoglycerate-dependent phosphoglycerate mutase: TIA2EST2_01750, TIA2EST2_03995.
Step 9: 2-Phospho-D-glycerate <=> Phosphoenolpyruvate. 2-Phospho-D-glycerate <=> Phosphoenolpyruvate + H2O (R00658, EC 4.2.1.11). Catalysed by enolase 1/2/3: eno (TIA2EST2_02650).
Step 10: Phosphoenolpyruvate => Pyruvate. ATP + Pyruvate <=> ADP + Phosphoenolpyruvate (R00200, EC 2.7.1.40). Catalysed by pyruvate kinase: TIA2EST2_03810.

[Pyruvate oxidation, pyruvate => acetyl-CoA (module M00307, complete in this genome)]
Step 1: Pyruvate + Thiamin diphosphate => 2-(alpha-Hydroxyethyl)thiamine diphosphate. Pyruvate + Thiamin diphosphate <=> 2-(alpha-Hydroxyethyl)thiamine diphosphate + CO2 (R00014, EC 1.2.4.1). Catalysed by pyruvate dehydrogenase E1 component: aceE (TIA2EST2_04830).
Step 2: 2-(alpha-Hydroxyethyl)thiamine diphosphate + Enzyme N6-(lipoyl)lysine <=> [Dihydrolipoyllysine-residue acetyltransferase] S-acetyldihydrolipoyllysine + Thiamin diphosphate (R03270, EC 1.2.4.1). Catalysed by pyruvate dehydrogenase E1 component: aceE.
Step 3: [Dihydrolipoyllysine-residue acetyltransferase] S-acetyldihydrolipoyllysine <=> Acetyl-CoA + Enzyme N6-(dihydrolipoyl)lysine. Acetyl-CoA + Enzyme N6-(dihydrolipoyl)lysine <=> CoA + [Dihydrolipoyllysine-residue acetyltransferase] S-acetyldihydrolipoyllysine (R02569, EC 2.3.1.12). Catalysed by pyruvate dehydrogenase E2 component (dihydrolipoyllysine-residue acetyltransferase): TIA2EST2_03425.
- Alternative to steps 1-3: Pyruvate => Acetyl-CoA. Pyruvate + CoA + NAD+ <=> Acetyl-CoA + CO2 + NADH + H+ (R00209, EC 1.2.1.104). Catalysed by pyruvate dehydrogenase E1 component: aceE; dihydrolipoyl dehydrogenase: TIA2EST2_06015; pyruvate dehydrogenase E2 component (dihydrolipoyllysine-residue acetyltransferase): TIA2EST2_03425. Alternatively: 2 Reduced ferredoxin + Acetyl-CoA + CO2 + 2 H+ <=> 2 Oxidized ferredoxin + Pyruvate + CoA (R01196, EC 1.2.7.1, 1.2.7.11). Catalysed by 2-oxoglutarate/2-oxoacid ferredoxin oxidoreductase subunit alpha: TIA2EST2_09250; 2-oxoglutarate/2-oxoacid ferredoxin oxidoreductase subunit beta: TIA2EST2_09255; pyruvate-ferredoxin/flavodoxin oxidoreductase: TIA2EST2_00805. Alternatively: Pyruvate + CoA + Oxidized flavodoxin <=> Acetyl-CoA + CO2 + Reduced flavodoxin (R10866, EC 1.2.8.1). Catalysed by pyruvate-ferredoxin/flavodoxin oxidoreductase: TIA2EST2_00805.
Step 4: Enzyme N6-(dihydrolipoyl)lysine <=> Enzyme N6-(lipoyl)lysine. Enzyme N6-(dihydrolipoyl)lysine + NAD+ <=> Enzyme N6-(lipoyl)lysine + NADH + H+ (R07618, EC 1.8.1.4). Catalysed by dihydrolipoyl dehydrogenase: TIA2EST2_06015.

[Further reactions]
- alpha-D-Glucose <=> beta-D-Glucose (R01602, EC 5.1.3.3). Catalysed by aldose 1-epimerase: TIA2EST2_04955.
- beta-D-Glucose => beta-D-Glucose 6-phosphate. ATP + beta-D-Glucose <=> ADP + beta-D-Glucose 6-phosphate (R01600, EC 2.7.1.2). Catalysed by glucokinase: TIA2EST2_03580.
- beta-D-Glucose => beta-D-Glucose 6-phosphate. Polyphosphate + beta-D-Glucose <=> Polyphosphate + beta-D-Glucose 6-phosphate (R02187, EC 2.7.1.63). Catalysed by polyphosphate glucokinase: TIA2EST2_10290.
- alpha-D-Glucose 6-phosphate <=> beta-D-Glucose 6-phosphate (R02739, EC 5.1.3.15, 5.3.1.9). Catalysed by glucose-6-phosphate 1-epimerase: TIA2EST2_09975; glucose-6-phosphate isomerase: pgi.
- alpha-D-Glucose 6-phosphate <=> beta-D-Fructose 6-phosphate (R02740, EC 5.3.1.9). Catalysed by glucose-6-phosphate isomerase: pgi.
- D-Fructose 6-phosphate <=> D-Fructose 1,6-bisphosphate. Diphosphate + D-Fructose 6-phosphate <=> Orthophosphate + D-Fructose 1,6-bisphosphate (R00764, EC 2.7.1.90). Catalysed by diphosphate-dependent phosphofructokinase: TIA2EST2_05325; ATP-dependent phosphofructokinase / diphosphate-dependent phosphofructokinase: TIA2EST2_00440.
- Pyruvate <=> Phosphoenolpyruvate. ATP + Pyruvate + Orthophosphate <=> AMP + Phosphoenolpyruvate + Diphosphate (R00206, EC 2.7.9.1). Catalysed by pyruvate, orthophosphate dikinase: TIA2EST2_09955.
- (S)-Lactate <=> Pyruvate. (S)-Lactate + NAD+ <=> Pyruvate + NADH + H+ (R00703, EC 1.1.1.27). Catalysed by L-lactate dehydrogenase: TIA2EST2_00070, TIA2EST2_04340, TIA2EST2_09505.
- Ethanol <=> Acetaldehyde. Ethanol + NADP+ <=> Acetaldehyde + NADPH + H+ (R00746, EC 1.1.1.2). Catalysed by alcohol dehydrogenase (NADP+): TIA2EST2_05240.
- D-Glucose 1-phosphate <=> alpha-D-Glucose 6-phosphate (R00959, EC 5.4.2.2). Catalysed by phosphoglucomutase: TIA2EST2_05400.
- D-Glucose => alpha-D-Glucose 6-phosphate. Protein N(pi)-phospho-L-histidine + D-Glucose <=> Protein histidine + alpha-D-Glucose 6-phosphate (R02738, EC 2.7.1.199). Catalysed by sugar PTS system EIIA component: TIA2EST2_01415, TIA2EST2_03350; glucose PTS system EIICB or EIICBA component: TIA2EST2_01420.
- Salicin => Salicin 6-phosphate. Protein N(pi)-phospho-L-histidine + Salicin <=> Protein histidine + Salicin 6-phosphate (R04394, EC 2.7.1.-). Catalysed by sugar PTS system EIIA component: TIA2EST2_01415, TIA2EST2_03350.
- Salicin 6-phosphate => beta-D-Glucose 6-phosphate. Salicin 6-phosphate + H2O <=> Salicyl alcohol + beta-D-Glucose 6-phosphate (R05134, EC 3.2.1.86). Catalysed by 6-phospho-beta-glucosidase: TIA2EST2_00285; 6-phospho-beta-glucosidase: TIA2EST2_05600.
- Arbutin => Arbutin 6-phosphate. Protein N(pi)-phospho-L-histidine + Arbutin <=> Protein histidine + Arbutin 6-phosphate (R05132, EC 2.7.1.-). Catalysed by sugar PTS system EIIA component: TIA2EST2_01415, TIA2EST2_03350.
- Arbutin 6-phosphate => beta-D-Glucose 6-phosphate. Arbutin 6-phosphate + H2O <=> Hydroquinone + beta-D-Glucose 6-phosphate (R05133, EC 3.2.1.86). Catalysed by 6-phospho-beta-glucosidase: TIA2EST2_00285; 6-phospho-beta-glucosidase: TIA2EST2_05600.

[Modules complete in this genome]
- Glycolysis, core module involving three-carbon compounds (M00002)
- Glycolysis (Embden-Meyerhof pathway), glucose => pyruvate (M00001)
- Pyruvate oxidation, pyruvate => acetyl-CoA (M00307)
